Cardiolipin Biosynthesis CL(a-13:0/19:0/19:0/24:0) (SMP0327849)

Organism: Mus musculus
Category: Metabolite Pathway / Metabolic

Summary:
Cardiolipin (CL) is an important component of the inner mitochondrial membrane where it constitutes about 20% of the total lipid composition. It is essential for the optimal function of numerous enzymes that are involved in mitochondrial energy metabolism (Wikipedia). Cardiolipin biosynthesis occurs mainly in the mitochondria, but there also exists an alternative synthesis route for CDP-diacylglycerol that takes place in the endoplasmic reticulum. This second route may supplement this pathway. All membrane-localized enzymes are coloured dark green in the image. First, dihydroxyacetone phosphate (or glycerone phosphate) from glycolysis is used by the cytosolic enzyme glycerol-3-phosphate dehydrogenase [NAD(+)] to synthesize sn-glycerol 3-phosphate. Second, the mitochondrial outer membrane enzyme glycerol-3-phosphate acyltransferase esterifies an acyl-group to the sn-1 position of sn-glycerol 3-phosphate to form 1-acyl-sn-glycerol 3-phosphate (lysophosphatidic acid or LPA). Third, the enzyme 1-acyl-sn-glycerol-3-phosphate acyltransferase converts LPA into phosphatidic acid (PA or 1,2-diacyl-sn-glycerol 3-phosphate) by esterifying an acyl-group to the sn-2 position of the glycerol backbone. PA is then transferred to the inner mitochondrial membrane to continue cardiolipin synthesis. Fourth, magnesium-dependent phosphatidate cytidylyltransferase catalyzes the conversion of PA into CDP-diacylglycerol. Fifth, CDP-diacylglycerol--glycerol-3-phosphate 3-phosphatidyltransferase synthesizes phosphatidylglycerophosphate (PGP). Sixth, phosphatidylglycerophosphatase and protein-tyrosine phosphatase dephosphorylates PGP to form phosphatidylglycerol (PG). Last, cardiolipin synthase catalyzes the synthesis of cardiolipin by transferring a phosphatidyl group from a second CDP-diacylglycerol to PG. It requires a divalent metal cation cofactor.

References:
PMID 3027100, PMID 3755721, PMID 3015943, PMID 1721057, PMID 16682971, PMID 16141072